One subsystem of gapfilled_cpd00001_c0 (C-CoMP-STC/GEM-mit1002), a genome-scale metabolic model of an organism or community that the file does not name: 15 reactions and 9 genes.
The model file names no subsystems; reactions are grouped by the subsystem or pathway that their identifiers have in BiGG, VMH, KEGG or MetaCyc, so a group may be only a fragment of its pathway.

1. 5-Dehydro-4-deoxy-D-glucuronate ketol-isomerase, EC 5.3.1.17
   5-Dehydro-4-deoxy-D-glucuronate <-> 2,5-Diketo-3-deoxy-D-gluconate  (cytosol)
   Genes: 2341

2. 2-Dehydro-3-deoxy-D-gluconate:NAD+ 5-oxidoreductase, EC 1.1.1.125, 1.1.1.127
   NAD + 2-keto-3-deoxygluconate <-> NADH + H+ + 2,5-Diketo-3-deoxy-D-gluconate  (cytosol)
   Genes: 3196 or 2340

3. UTP:alpha-D-glucose-1-phosphate uridylyltransferase, EC 2.7.7.9
   UTP + Glucose-1-phosphate -> PPi + UDP-glucose  (cytosol)
   Genes: 956

4. UDP-glucose:NAD+ 6-oxidoreductase, EC 1.1.1.22
   H2O + 2 NAD + UDP-glucose <-> 2 NADH + 3 H+ + UDPglucuronate  (cytosol)
   Genes: 3440

5. D-Galacturonate aldose-ketose-isomerase, EC 5.3.1.12
   D-Galacturonate <-> D-Tagaturonate  (cytosol)
   Genes: 2347

6. D-Galacturonate aldose-ketose-isomerase, EC 5.3.1.12
   galacturonate <-> D-Tagaturonate  (cytosol)
   Genes: 2347

7. D-altronate hydro-lyase (2-dehydro-3-deoxy-D-gluconate-forming), EC 4.2.1.7
   D-Altronate -> H2O + 2-keto-3-deoxygluconate  (cytosol)
   Genes: 2346

8. D-Mannonate:NAD+ 5-oxidoreductase, EC 1.1.1.57
   NAD + D-Mannonate <-> NADH + H+ + D-Fructuronate  (cytosol)
   Genes: 2348

9. D-glucuronate aldose-ketose-isomerase, EC 5.3.1.12
   Glucuronate <-> D-Fructuronate  (cytosol)
   Genes: 2347

10. L-lyxose aldose-ketose-isomerase, EC 5.3.1.-
   L-Lyxulose <-> L-Lyxose  (cytosol)
   Genes: 3190

11. L-Gulonate:NAD+ 3-oxidoreductase, EC 1.1.1.45
   NAD + Gulonate <-> NADH + H+ + 3-Dehydro-L-gulonate  (cytosol)

12. D-xylose:NAD+ 1-oxidoreductase, EC 1.1.1.121, 1.1.1.175
   NAD + Xylose <-> NADH + H+ + D-Xylonolactone  (cytosol)

13. L-Gulonate:NADP+ 6-oxidoreductase, EC 1.1.1.19
   NADP + Gulonate <-> NADPH + H+ + Glucuronate  (cytosol)

14. D-mannonate hydro-lyase, EC 4.2.1.8
   D-Mannonate -> H2O + 2-keto-3-deoxygluconate  (cytosol)

15. 2,5-dioxopentanoate:NADP+ 5-oxidoreductase, EC 1.2.1.26, 1.2.1.3
   H2O + NADP + 2,5-Dioxopentanoate <-> NADPH + 2-Oxoglutarate + 2 H+  (cytosol)

Subsystem: Pentose and glucuronate interconversions